One subsystem of AGORA 1.03 Pseudomonas monteilii NBRC 103158 = DSM 14164, a genome-scale metabolic model of Pseudomonas monteilii NBRC 103158 = DSM 14164: 9 reactions and 15 genes.

1. CDPglucose 4,6-hydro-lyase
   CDPglucose -> CDP-4-dehydro-6-deoxy-D-glucose + H2O  (cytosol)
   Genes: g.242449.CDS.4287 or g.242449.CDS.723

2. Glutamine-Fructose-6-Phosphate Transaminase, EC 2.6.1.16
   D-Fructose 6-phosphate + L-glutamine -> D-Glucosamine 6-phosphate + L-glutamate(1-)  (cytosol)
   Genes: g.242449.CDS.5521

3. UDP-N-Acetylglucosamine Diphosphorylase, EC 2.7.7.23
   N-Acetyl-D-glucosamine 1-phosphate + H+ + UTP -> Diphosphate + UDP-N-acetyl-alpha-D-glucosamine(2-)  (cytosol)
   Genes: g.242449.CDS.5286 and g.242449.CDS.5286

4. UDP-N-acetylglucosamine 2-epimerase, EC 5.1.3.14
   UDP-N-acetyl-alpha-D-glucosamine(2-) <-> UDP-N-acetyl-D-mannosamine  (cytosol)
   Genes: g.242449.CDS.1434

5. beta-1,4-N-acetylmannosaminyltransferase
   UDP-N-acetyl-D-mannosamine + Undecaprenyl diphospho N-acetyl-glucosamine <-> N-Acetyl-beta-D-mannosaminyl-1,4-N-acetyl-D- glucosaminyldiphosphoundecaprenol + H+ + UDP  (cytosol)
   Genes: g.242449.CDS.3684

6. UDP-N-acetyl-D-glucosamine 2-epimerase (Hydrolysis), EC 3.2.1.183, 5.1.3.14, 5.1.3.7
   H2O + UDP-N-acetyl-alpha-D-glucosamine(2-) <-> N-acetyl-D-mannosamine + H+ + UDP  (cytosol)
   Genes: g.242449.CDS.1434

7. UDP-N-Acetylglucosamine 4-Epimerase, EC 5.1.3.2, 5.1.3.7
   UDP-N-acetyl-alpha-D-glucosamine(2-) <-> UDP-N-acetyl-D-galactosamine(2-)  (cytosol)
   Genes: g.242449.CDS.4897 or g.242449.CDS.3972 or g.242449.CDS.3126 or g.242449.CDS.1634 or g.242449.CDS.5433 or g.242449.CDS.2408 or g.242449.CDS.1567

8. UDP-N-acetylglucosamine acyltransferase, EC 2.3.1.129
   (R)-3-Hydroxytetradecanoyl-[acyl-carrier protein] + UDP-N-acetyl-alpha-D-glucosamine(2-) <-> acyl carrier protein + UDP-3-O-(3-hydroxytetradecanoyl)-N-acetylglucosamine  (cytosol)
   Genes: g.242449.CDS.1276

9. UDP-N-acetylglucosamine 1-carboxyvinyltransferase (EC 2.5.1.7)
   Phosphoenolpyruvate + UDP-N-acetyl-alpha-D-glucosamine(2-) <-> phosphate + UDP-N-acetyl-3-O-(1-carboxyvinyl)-D-glucosamine  (cytosol)
   Genes: g.242449.CDS.2008

Genes: g.242449.CDS.4287, g.242449.CDS.723, g.242449.CDS.5521, g.242449.CDS.3684, g.242449.CDS.1434, g.242449.CDS.4897, g.242449.CDS.3972, g.242449.CDS.3126, g.242449.CDS.1634, g.242449.CDS.5433, g.242449.CDS.2408, g.242449.CDS.1567, g.242449.CDS.1276, g.242449.CDS.2008, g.242449.CDS.5286

Subsystem: Aminosugar metabolism